AGORA2 Helicobacter pylori Hp P 8b: Nucleotide sugar metabolism
Organism: Helicobacter pylori Hp P 8b
4 reactions and 2 genes.
Reactions are grouped by the subsystem they have in other AGORA2 strains.

1. GTP:alpha-D-glucose-1-phosphate guanylyltransferase (AGPGT)
   D-Glucose 1-phosphate + GTP + H+ => GDP-glucose + Diphosphate  (cytoplasm)
   Genes: AYS22_RS01535

2. Glucose-1-Phosphate Thymidylyltransferase (G1PTT), EC 2.7.7.24
   dTTP + D-Glucose 1-phosphate + H+ => dTDP-glucose(2-) + Diphosphate  (cytoplasm)

3. DTDPglucose 4, 6-Dehydratase (TDPGDH), EC 4.2.1.46
   dTDP-glucose(2-) => dTDP-4-dehydro-6-deoxy-alpha-D-glucose(2-) + H2O  (cytoplasm)

4. UDP-4-amino-4-deoxy-L-arabinose--oxoglutarate aminotransferase (OGLUAT)
   L-glutamate + UDP-4-ketopentose <=> 2-Oxoglutarate + UDP-4-amino-4-deoxy-L-arabinose  (cytoplasm)
   Genes: WP_000712884.1

Genes: AYS22_RS01535, WP_000712884.1